Model Exported from COBRA Toolbox (ashi198/GSMM_internship): Pentose and glucuronate interconversions
Organism: an organism or community that the file does not name
10 reactions and 12 genes.

1. arabinose-5-phosphate isomerase (A5PISO), EC 5.3.1.13
   D-ribulose 5-phosphate(2-) <=> D-Arabinose 5-phosphate  (cytoplasm)
   Genes: 1A01.fsa_assembly.RAST.CDS.2489

2. 2-deoxy-D-gluconate 3-dehydrogenase (DOGDH)
   2-Deoxy-D-gluconate + NAD+ <=> 3-Dehydro-2-deoxy-D-gluconate + H+ + NADH  (cytoplasm)
   Genes: 1A01.fsa_assembly.RAST.CDS.2943

3. glucuronate isomerase (D-glucuronate) (GUI1), EC 5.3.1.12
   D-glucuronate <=> D-Fructuronate  (cytoplasm)
   Genes: 1A01.fsa_assembly.RAST.CDS.3458

4. Mannonate oxidoreductase (MANAO), EC 1.1.1.57
   D-Mannonate + NAD+ <=> D-Fructuronate + H+ + NADH  (cytoplasm)
   Genes: 1A01.fsa_assembly.RAST.CDS.3459

5. glucuronate isomerase (D-galacturonate) (GUI2), EC 5.3.1.12
   D-Galacturonate <=> D-Tagaturonate  (cytoplasm)
   Genes: 1A01.fsa_assembly.RAST.CDS.3458

6. D-mannonate hydrolyase (MNNH), EC 4.2.1.8
   D-Mannonate => 2-Dehydro-3-deoxy-D-gluconate + H2O  (cytoplasm)
   Genes: 1A01.fsa_assembly.RAST.CDS.3464

7. 2-dehydro-3-deoxygluconokinase (DDGLK), EC 2.7.1.178, 2.7.1.45
   2-Dehydro-3-deoxy-D-gluconate + ATP => 2-Dehydro-3-deoxy-D-gluconate 6-phosphate + ADP + H+  (cytoplasm)
   Genes: 1A01.fsa_assembly.RAST.CDS.2116 or 1A01.fsa_assembly.RAST.CDS.3382 or 1A01.fsa_assembly.RAST.CDS.3457 or 1A01.fsa_assembly.RAST.CDS.3444

8. 2-deoxy-D-gluconate 3-dehydrogenase (DGC3D2)
   2-Dehydro-3-deoxy-D-gluconate + NAD+ <=> 2,5-Diketo-3-deoxy-D-gluconate + H+ + NADH  (cytoplasm)
   Genes: 1A01.fsa_assembly.RAST.CDS.2943

9. ATP:D-ribulose-5-phosphate 1-phosphotransferase (PRKIN)
   ATP + D-ribulose 5-phosphate(2-) <=> ADP + H+ + D-Ribulose 1,5-bisphosphate  (cytoplasm)
   Genes: 1A01.fsa_assembly.RAST.CDS.2389

10. UDPglucoseNAD+ oxidoreductase (UDPGDr)
   H2O + 2 NAD+ + UDPglucose <=> 3 H+ + 2 NADH + UDP-D-glucuronate  (cytoplasm)
   Genes: 1A01.fsa_assembly.RAST.CDS.732 or 1A01.fsa_assembly.RAST.CDS.756